Pathway: Exopolysaccharide biosynthesis - Staphylococcus aureus subsp. aureus SA268 (CA-MRSA)
KEGG pathway saug00543
Organism: Staphylococcus aureus subsp. aureus SA268 (CA-MRSA) (Prokaryotes > Bacteria > Bacilli > Staphylococcus)
Projected from a reference pathway through KEGG orthologs, so not all of it need apply to this organism.
Class: Metabolism > Glycan biosynthesis and metabolism

Extracellular polysaccharides or exopolysaccharides (EPS) are diverse macromolecules synthesized by microorganisms and secreted into the surrounding environment. Major parts of biofilms for bacterial communities are formed by exopolysaccharides, such as colonic acid, alginate, Psl polysaccharide, poly-N-acetyl-glucosamine and vibrio polysaccharide. Other examples of EPSs include amylovoran and stewartan in plant-pathogenic bacteria, as well as industrially used xanthan.

Genes
tarO (SA268_0698): putative glycosyl transferase [K02851; EC 2.7.8.33, 2.7.8.35]
icaA (SA268_2605): intercellular adhesion protein A [K11936; EC 2.4.1.-]
icaD (SA268_2606): intercellular adhesion protein D [K21461]
cysE (SA268_0481): serine acetyltransferase [K00640; EC 2.3.1.30]
